A KEGG organism pathway
Organism: Drosophila ananassae (Eukaryotes > Animals > Insects > Diptera)
Projected from a reference pathway through KEGG orthologs, so not all of it need apply to this organism.

Reaction sequence 1:
1. D-Fructose 6-phosphate + D-Glyceraldehyde 3-phosphate <=> D-Erythrose 4-phosphate + D-Xylulose 5-phosphate (R01067, EC 2.2.1.1). Catalysed by transketolase: 6493691, 6501226.
2. D-Erythrose 4-phosphate + D-Fructose 6-phosphate <=> Sedoheptulose 7-phosphate + D-Glyceraldehyde 3-phosphate. Sedoheptulose 7-phosphate + D-Glyceraldehyde 3-phosphate <=> D-Erythrose 4-phosphate + D-Fructose 6-phosphate (R08575, EC 2.2.1.2). Catalysed by transaldolase: Taldo (6495723).
3. Sedoheptulose 7-phosphate + D-Glyceraldehyde 3-phosphate <=> D-Ribose 5-phosphate + D-Xylulose 5-phosphate (R01641, EC 2.2.1.1). Catalysed by transketolase: 6493691, 6501226.
4. D-Xylulose 5-phosphate <=> D-Ribulose 5-phosphate. D-Ribulose 5-phosphate <=> D-Xylulose 5-phosphate (R01529, EC 5.1.3.1). Catalysed by ribulose-phosphate 3-epimerase: Rpe (6494575).
5. D-Ribulose 5-phosphate <=> D-Ribose 5-phosphate. D-Ribose 5-phosphate <=> D-Ribulose 5-phosphate (R01056, EC 5.3.1.6). Catalysed by ribose 5-phosphate isomerase A: Rpi (6496414).

Reaction sequence 2 (genes listed for only part of it):
1. beta-D-Glucose 6-phosphate <=> D-Glucono-1,5-lactone 6-phosphate. beta-D-Glucose 6-phosphate + NADP+ <=> D-Glucono-1,5-lactone 6-phosphate + NADPH + H+ (R02736, EC 1.1.1.363, 1.1.1.49). Catalysed by glucose-6-phosphate 1-dehydrogenase: 6497734, Zw (6503128). Alternatively: beta-D-Glucose 6-phosphate + NAD+ <=> D-Glucono-1,5-lactone 6-phosphate + NADH + H+ (R10907, EC 1.1.1.363). Catalysed by glucose-6-phosphate 1-dehydrogenase: 6497734, Zw.
2. D-Glucono-1,5-lactone 6-phosphate <=> 6-Phospho-D-gluconate. Reaction R02035. No gene is listed for this step.
3. 6-Phospho-D-gluconate <=> D-Ribulose 5-phosphate. 6-Phospho-D-gluconate + NADP+ <=> D-Ribulose 5-phosphate + CO2 + NADPH + H+ (R01528, EC 1.1.1.44). Catalysed by 6-phosphogluconate dehydrogenase: Pgd (6504145). Alternatively: 6-Phospho-D-gluconate + NAD+ <=> D-Ribulose 5-phosphate + CO2 + NADH + H+ (R10221, EC 1.1.1.343). Catalysed by 6-phosphogluconate dehydrogenase: Pgd.
4. D-Ribulose 5-phosphate <=> D-Xylulose 5-phosphate. Reaction R01529 (Rpe), as in step 4 of reaction sequence 1.
5. From the product of step 3: D-Ribulose 5-phosphate <=> D-Ribose 5-phosphate. Reaction R01056 (Rpi), as in step 5 of reaction sequence 1.
6. D-Ribose 5-phosphate + D-Xylulose 5-phosphate <=> Sedoheptulose 7-phosphate + D-Glyceraldehyde 3-phosphate. Reaction R01641 (6493691, 6501226), as in step 3 of reaction sequence 1.
7. Sedoheptulose 7-phosphate + D-Glyceraldehyde 3-phosphate <=> D-Erythrose 4-phosphate + D-Fructose 6-phosphate. Reaction R08575 (Taldo), as in step 2 of reaction sequence 1.
8. D-Erythrose 4-phosphate + D-Xylulose 5-phosphate <=> D-Fructose 6-phosphate + D-Glyceraldehyde 3-phosphate. Reaction R01067 (6493691, 6501226), as in step 1 of reaction sequence 1.
9. D-Fructose 6-phosphate <=> alpha-D-Glucose 6-phosphate. alpha-D-Glucose 6-phosphate <=> D-Fructose 6-phosphate (R13199, EC 5.3.1.9). Catalysed by glucose-6-phosphate isomerase: Pgi (6495410).
10. alpha-D-Glucose 6-phosphate <=> beta-D-Glucose 6-phosphate (R02739, EC 5.1.3.15, 5.3.1.9). Catalysed by glucose-6-phosphate 1-epimerase: 6504365; glucose-6-phosphate isomerase: Pgi.

Reaction sequence 3 (genes listed for only part of it):
1. CO2 + D-Ribulose 1,5-bisphosphate <=> 3-Phospho-D-glycerate. Reaction R00024. No gene is listed for this step.
2. 3-Phospho-D-glycerate <=> 3-Phospho-D-glyceroyl phosphate. ATP + 3-Phospho-D-glycerate <=> ADP + 3-Phospho-D-glyceroyl phosphate (R01512, EC 2.7.2.3). Catalysed by phosphoglycerate kinase: Pgk (6496710), 6496711.
3. 3-Phospho-D-glyceroyl phosphate <=> D-Glyceraldehyde 3-phosphate. D-Glyceraldehyde 3-phosphate + Orthophosphate + NAD+ <=> 3-Phospho-D-glyceroyl phosphate + NADH + H+ (R01061, EC 1.2.1.12). Catalysed by glyceraldehyde 3-phosphate dehydrogenase (phosphorylating): 6499840.
4. D-Glyceraldehyde 3-phosphate <=> Glycerone phosphate (R01015, EC 5.3.1.1). Catalysed by triosephosphate isomerase (TIM): Tpi (6498998).
5. D-Glyceraldehyde 3-phosphate + Glycerone phosphate <=> D-Fructose 1,6-bisphosphate. D-Fructose 1,6-bisphosphate <=> Glycerone phosphate + D-Glyceraldehyde 3-phosphate (R01068, EC 4.1.2.13). Catalysed by fructose-bisphosphate aldolase, class I: Ald1 (6498836), 6503425.
6. D-Fructose 1,6-bisphosphate <=> D-Fructose 6-phosphate. D-Fructose 1,6-bisphosphate + H2O <=> D-Fructose 6-phosphate + Orthophosphate (R00762, EC 3.1.3.11). Catalysed by fructose-1,6-bisphosphatase I: fbp (6498284).
7. D-Fructose 6-phosphate + D-Glyceraldehyde 3-phosphate <=> D-Erythrose 4-phosphate + D-Xylulose 5-phosphate. Reaction R01067 (6493691, 6501226), as in step 1 of reaction sequence 1.
8. D-Erythrose 4-phosphate + Glycerone phosphate <=> Sedoheptulose 1,7-bisphosphate. Sedoheptulose 1,7-bisphosphate <=> Glycerone phosphate + D-Erythrose 4-phosphate (R01829, EC 4.1.2.13). Catalysed by fructose-bisphosphate aldolase, class I: Ald1, 6503425.
9. From the product of step 7: D-Erythrose 4-phosphate + D-Fructose 6-phosphate <=> Sedoheptulose 7-phosphate + D-Glyceraldehyde 3-phosphate. Reaction R08575 (Taldo), as in step 2 of reaction sequence 1.
10. From the product of step 8: Sedoheptulose 1,7-bisphosphate <=> Sedoheptulose 7-phosphate. Reaction R01845. No gene is listed for this step.
11. Sedoheptulose 7-phosphate + D-Glyceraldehyde 3-phosphate <=> D-Ribose 5-phosphate + D-Xylulose 5-phosphate. Reaction R01641 (6493691, 6501226), as in step 3 of reaction sequence 1.
12. D-Ribose 5-phosphate <=> D-Ribulose 5-phosphate. Reaction R01056 (Rpi), as in step 5 of reaction sequence 1.
13. From the product of step 11: D-Xylulose 5-phosphate <=> D-Ribulose 5-phosphate. Reaction R01529 (Rpe), as in step 4 of reaction sequence 1.
14. D-Ribulose 5-phosphate <=> D-Ribulose 1,5-bisphosphate. Reaction R01523. No gene is listed for this step.

Further reactions:
  Acetyl-CoA <=> Malonyl-CoA. ATP + Acetyl-CoA + HCO3- <=> ADP + Orthophosphate + Malonyl-CoA (R00742, EC 6.4.1.2). Catalysed by acetyl-CoA carboxylase / biotin carboxylase 1: ACC (6494087).
  3-Hydroxypropionyl-CoA <=> Propenoyl-CoA. 3-Hydroxypropionyl-CoA <=> Propenoyl-CoA + H2O (R03045, EC 4.2.1.17). Catalysed by enoyl-CoA hydratase: Echs1 (6494025); enoyl-CoA hydratase / long-chain 3-hydroxyacyl-CoA dehydrogenase: Mtpalpha (6504621).
  Succinate <=> Fumarate. Quinone + Succinate <=> Hydroquinone + Fumarate (R02164, EC 1.3.5.1). Catalysed by succinate dehydrogenase (ubiquinone) flavoprotein subunit: SdhA (6495460), SdhAL (6507133); succinate dehydrogenase (ubiquinone) iron-sulfur subunit: SdhB (6493938); succinate dehydrogenase (ubiquinone) cytochrome b560 subunit: SdhC (6501036); succinate dehydrogenase (ubiquinone) membrane anchor subunit: SdhD (6501511).
  Fumarate <=> (S)-Malate. (S)-Malate <=> Fumarate + H2O (R01082, EC 4.2.1.2). Catalysed by fumarate hydratase, class II: 6504105, 6504106, 6507784.
  Crotonoyl-CoA <=> (S)-3-Hydroxybutanoyl-CoA. (S)-3-Hydroxybutanoyl-CoA <=> Crotonoyl-CoA + H2O (R03026, EC 4.2.1.17). Catalysed by enoyl-CoA hydratase: Echs1; enoyl-CoA hydratase / long-chain 3-hydroxyacyl-CoA dehydrogenase: Mtpalpha.
  Acetoacetyl-CoA <=> Acetyl-CoA. 2 Acetyl-CoA <=> CoA + Acetoacetyl-CoA (R00238, EC 2.3.1.9). Catalysed by acetyl-CoA C-acetyltransferase: Acat1 (6503926), Acat2 (6507083).
  Pyruvate <=> Oxaloacetate. ATP + Pyruvate + HCO3- <=> ADP + Orthophosphate + Oxaloacetate (R00344, EC 6.4.1.1). Catalysed by pyruvate carboxylase: PCB (6495984).
  Oxaloacetate <=> (S)-Malate. (S)-Malate + NAD+ <=> Oxaloacetate + NADH + H+ (R00342, EC 1.1.1.37). Catalysed by malate dehydrogenase: Mdh1 (6496930); malate dehydrogenase: Mdh2 (6505717).
  2-Oxoglutarate <=> Isocitrate. Isocitrate + NADP+ <=> 2-Oxoglutarate + CO2 + NADPH + H+ (R00267, EC 1.1.1.42). Catalysed by isocitrate dehydrogenase: Idh (6492987).
  Isocitrate <=> cis-Aconitate. Isocitrate <=> cis-Aconitate + H2O (R01900, EC 4.2.1.3). Catalysed by aconitate hydratase: mAcon1 (6497563), mAcon2 (6499524), 6500306, 6500307, Irp-1A (6501069), 6503369.
  cis-Aconitate <=> Citrate. Citrate <=> cis-Aconitate + H2O (R01325, EC 4.2.1.3). Catalysed by aconitate hydratase: mAcon1, mAcon2, 6500306, 6500307, Irp-1A, 6503369.
  Citrate <=> Acetyl-CoA. ATP + Citrate + CoA <=> ADP + Orthophosphate + Acetyl-CoA + Oxaloacetate (R00352, EC 2.3.3.8). Catalysed by ATP citrate (pro-S)-lyase: ATPCL (6496171).
  Oxaloacetate + Acetyl-CoA <=> Citrate. Citrate + CoA <=> Acetyl-CoA + H2O + Oxaloacetate (R00351, EC 2.3.3.1). Catalysed by citrate synthase: kdn (6502112).
  Isocitrate <=> Oxalosuccinate. Isocitrate + NADP+ <=> Oxalosuccinate + NADPH + H+ (R01899, EC 1.1.1.42). Catalysed by isocitrate dehydrogenase: Idh.
  Oxalosuccinate <=> 2-Oxoglutarate. Oxalosuccinate <=> 2-Oxoglutarate + CO2 (R00268, EC 1.1.1.42). Catalysed by isocitrate dehydrogenase: Idh.
  2-Oxoglutarate <=> L-Glutamate. L-Glutamate + NADP+ + H2O <=> 2-Oxoglutarate + Ammonia + NADPH + H+ (R00248, EC 1.4.1.3). Catalysed by glutamate dehydrogenase (NAD(P)+): Gdh (6500756), bb8 (6500793).
  Glutaryl-CoA <=> Crotonoyl-CoA. Glutaryl-CoA + Electron-transferring flavoprotein <=> Crotonoyl-CoA + Reduced electron-transferring flavoprotein + CO2 (R02488, EC 1.3.8.6). Catalysed by glutaryl-CoA dehydrogenase: 6498508.
  Glycine <=> L-Serine. 5,10-Methylenetetrahydrofolate + Glycine + H2O <=> Tetrahydrofolate + L-Serine (R00945, EC 2.1.2.1). Catalysed by glycine hydroxymethyltransferase: Shmt (6504738).
  L-Serine <=> Hydroxypyruvate. L-Serine + Glyoxylate <=> Hydroxypyruvate + Glycine (R00588, EC 2.6.1.45). Catalysed by alanine-glyoxylate transaminase / serine-glyoxylate transaminase / serine-pyruvate transaminase: Agxt (6504925).
  Hydroxypyruvate <=> D-Glycerate. D-Glycerate + NAD+ <=> Hydroxypyruvate + NADH + H+ (R01388, EC 1.1.1.81). Catalysed by glyoxylate/hydroxypyruvate reductase: 6499141.
  2-Phospho-D-glycerate <=> Phosphoenolpyruvate. 2-Phospho-D-glycerate <=> Phosphoenolpyruvate + H2O (R00658, EC 4.2.1.11). Catalysed by enolase 1/2/3: Eno (6498680).
  5-Carboxy-2-pentenoyl-CoA <=> (3S)-3-Hydroxyadipyl-CoA. 5-Carboxy-2-pentenoyl-CoA + H2O <=> (3S)-3-Hydroxyadipyl-CoA (R06942, EC 4.2.1.17). Catalysed by enoyl-CoA hydratase: Echs1; enoyl-CoA hydratase / long-chain 3-hydroxyacyl-CoA dehydrogenase: Mtpalpha.
  Oxaloacetate <=> L-Aspartate. L-Aspartate + 2-Oxoglutarate <=> Oxaloacetate + L-Glutamate (R00355, EC 2.6.1.1). Catalysed by aspartate aminotransferase, cytoplasmic: 6493546, Got1 (6494632); aspartate aminotransferase, mitochondrial: Got2 (6498125).
  Pyruvate <=> L-Alanine. L-Alanine + 2-Oxoglutarate <=> Pyruvate + L-Glutamate (R00258, EC 2.6.1.2). Catalysed by alanine transaminase: 6502165.
  Acetate <=> Acetyl-CoA. ATP + Acetate + CoA <=> AMP + Diphosphate + Acetyl-CoA (R00235, EC 6.2.1.1). Catalysed by acetyl-CoA synthetase: AcCoAS (6493049).
  Formate + Tetrahydrofolate <=> 10-Formyltetrahydrofolate. Tetrahydrofolate + Formate + ATP <=> ADP + Orthophosphate + 10-Formyltetrahydrofolate (R00943, EC 6.3.4.3). Catalysed by methylenetetrahydrofolate dehydrogenase (NADP+) / methenyltetrahydrofolate cyclohydrolase / formyltetrahydrofolate synthetase: pug (6500329).
  10-Formyltetrahydrofolate <=> 5,10-Methenyltetrahydrofolate. 5,10-Methenyltetrahydrofolate + H2O <=> 10-Formyltetrahydrofolate + H+ (R01655, EC 3.5.4.9). Catalysed by methylenetetrahydrofolate dehydrogenase (NADP+) / methenyltetrahydrofolate cyclohydrolase / formyltetrahydrofolate synthetase: pug.
  5,10-Methenyltetrahydrofolate <=> 5,10-Methylenetetrahydrofolate. 5,10-Methylenetetrahydrofolate + NADP+ <=> 5,10-Methenyltetrahydrofolate + NADPH (R01220, EC 1.5.1.5). Catalysed by methylenetetrahydrofolate dehydrogenase (NADP+) / methenyltetrahydrofolate cyclohydrolase / formyltetrahydrofolate synthetase: pug.
  (2R)-3-Sulfolactate <=> 3-Sulfopyruvate. (2R)-3-Sulfolactate + NAD+ <=> 3-Sulfopyruvate + NADH + H+ (R07136, EC 1.1.1.37). Catalysed by malate dehydrogenase: Mdh1; malate dehydrogenase: Mdh2.
  3-Oxopropanoate <=> Acetyl-CoA. 3-Oxopropanoate + CoA + NAD+ <=> Acetyl-CoA + CO2 + NADH + H+ (R00705, EC 1.2.1.18, 1.2.1.27). Catalysed by malonate-semialdehyde dehydrogenase (acetylating) / methylmalonate-semialdehyde dehydrogenase: 6503500.
  3-Oxopropanoate <=> Acetyl-CoA. 3-Oxopropanoate + CoA + NADP+ <=> Acetyl-CoA + CO2 + NADPH + H+ (R00706, EC 1.2.1.18). Catalysed by malonate-semialdehyde dehydrogenase (acetylating) / methylmalonate-semialdehyde dehydrogenase: 6503500.
  D-Fructose 6-phosphate <=> D-Fructose 1,6-bisphosphate. ATP + D-Fructose 6-phosphate <=> ADP + D-Fructose 1,6-bisphosphate (R00756, EC 2.7.1.11). Catalysed by 6-phosphofructokinase 1: Pfk (6494878).
  (S)-Malate <=> Pyruvate + CO2. (S)-Malate + NADP+ <=> Pyruvate + CO2 + NADPH + H+ (R00216, EC 1.1.1.40). Catalysed by malate dehydrogenase (oxaloacetate-decarboxylating)(NADP+): Men-b (6505922).
  Sulfate <=> Adenylyl sulfate. ATP + Sulfate <=> Diphosphate + Adenylyl sulfate (R00529, EC 2.7.7.4). Catalysed by 3'-phosphoadenosine 5'-phosphosulfate synthase: Papss (6506239).
  Adenylyl sulfate <=> 3'-Phosphoadenylyl sulfate. ATP + Adenylyl sulfate <=> ADP + 3'-Phosphoadenylyl sulfate (R00509, EC 2.7.1.25). Catalysed by 3'-phosphoadenosine 5'-phosphosulfate synthase: Papss.
  Acetaldehyde <=> Acetate. Acetaldehyde + NAD+ + H2O <=> Acetate + NADH + H+ (R00710, EC 1.2.1.3). Catalysed by aldehyde dehydrogenase (NAD+): Aldh (6505382), 6505615; aldehyde dehydrogenase family 7 member A1: Aldh7A1 (6493640).
  Glycolate <=> Glyoxylate. Glycolate + NADP+ <=> Glyoxylate + NADPH + H+ (R00465, EC 1.1.1.79). Catalysed by glyoxylate/hydroxypyruvate reductase: 6499141.
  Glycolate <=> Glyoxylate. Glycolate + Oxygen <=> Glyoxylate + Hydrogen peroxide (R00475, EC 1.1.3.15). Catalysed by (S)-2-hydroxy-acid oxidase: Hao (6496618).
  Succinate <=> Succinyl-CoA. ITP + Succinate + CoA <=> IDP + Orthophosphate + Succinyl-CoA (R00727, EC 6.2.1.4). Catalysed by succinyl-CoA synthetase alpha subunit: Scsalpha1 (6506858); succinyl-CoA synthetase beta subunit: ScsbetaG (6493328), ScsbetaA (6500476).
  Fumarate + Acetoacetate <=> 4-Fumarylacetoacetate. Acetoacetate + Fumarate <=> 4-Fumarylacetoacetate + H2O (R01364, EC 3.7.1.2). Catalysed by fumarylacetoacetase: Faa (6507041).
  Pyruvate <=> Phosphoenolpyruvate. ATP + Pyruvate <=> ADP + Phosphoenolpyruvate (R00200, EC 2.7.1.40). Catalysed by pyruvate kinase: 6497797, 6501213, 6506939.
  Pyruvate <=> Acetyl-CoA. Pyruvate + CoA + NAD+ <=> Acetyl-CoA + CO2 + NADH + H+ (R00209, EC 1.2.1.104). Catalysed by pyruvate dehydrogenase E1 component subunit alpha: 6497869, Pdha (6504938), 6504939; pyruvate dehydrogenase E1 component subunit beta: Pdhb (6505929); dihydrolipoyl dehydrogenase: 6507206; pyruvate dehydrogenase E2 component (dihydrolipoyllysine-residue acetyltransferase): muc (6498664).
  Succinate semialdehyde <=> Succinate. Succinate semialdehyde + NAD+ + H2O <=> Succinate + NADH + H+ (R00713, EC 1.2.1.24). Catalysed by succinate-semialdehyde dehydrogenase: Ssadh (6500050).
  Oxaloacetate <=> Phosphoenolpyruvate. GTP + Oxaloacetate <=> GDP + Phosphoenolpyruvate + CO2 (R00431, EC 4.1.1.32). Catalysed by phosphoenolpyruvate carboxykinase (GTP): 6494829, 6494830.
  Oxaloacetate <=> Phosphoenolpyruvate. ITP + Oxaloacetate <=> IDP + Phosphoenolpyruvate + CO2 (R00726, EC 4.1.1.32). Catalysed by phosphoenolpyruvate carboxykinase (GTP): 6494829, 6494830.
  L-Glutamate <=> L-Glutamine. 2 L-Glutamate + NAD+ <=> L-Glutamine + 2-Oxoglutarate + NADH + H+ (R00093, EC 1.4.1.14). Catalysed by glutamate synthase (NADH): 6493372.
  L-Glutamate <=> 2-Oxoglutarate. L-Glutamate + NAD+ + H2O <=> 2-Oxoglutarate + Ammonia + NADH + H+ (R00243, EC 1.4.1.3). Catalysed by glutamate dehydrogenase (NAD(P)+): Gdh, bb8.
  2-Oxoglutarate <=> Succinyl-CoA. 2-Oxoglutarate + CoA + NAD+ <=> Succinyl-CoA + CO2 + NADH + H+ (R08549, EC 1.2.1.105). Catalysed by 2-oxoglutarate dehydrogenase E1 component: 6493293, Nc73EF (6506582); dihydrolipoyl dehydrogenase: 6507206; 2-oxoglutarate dehydrogenase E2 component (dihydrolipoamide succinyltransferase): 6499648.
  L-Glutamate <=> 4-Aminobutanoate. L-Glutamate <=> 4-Aminobutanoate + CO2 (R00261, EC 4.1.1.15). Catalysed by glutamate decarboxylase: Gad1 (6507040).
  4-Aminobutanoate <=> Succinate semialdehyde. 4-Aminobutanoate + 2-Oxoglutarate <=> Succinate semialdehyde + L-Glutamate (R01648, EC 2.6.1.19). Catalysed by 4-aminobutyrate aminotransferase / (S)-3-amino-2-methylpropionate transaminase: 6493698.
  L-Glutamate <=> L-Glutamyl-tRNA(Glu). tRNA(Glu) + L-Glutamate + ATP <=> L-Glutamyl-tRNA(Glu) + Diphosphate + AMP (R05578, EC 6.1.1.17). Catalysed by glutamyl-tRNA synthetase: GluRS-m (6493084); bifunctional glutamyl/prolyl-tRNA synthetase: GluProRS (6500754).
  5-Aminolevulinate <=> Porphobilinogen. 2 5-Aminolevulinate <=> Porphobilinogen + 2 H2O (R00036, EC 4.2.1.24). Catalysed by porphobilinogen synthase: 6507618.
  Porphobilinogen <=> Hydroxymethylbilane. 4 Porphobilinogen + H2O <=> Hydroxymethylbilane + 4 Ammonia (R00084, EC 2.5.1.61). Catalysed by hydroxymethylbilane synthase: l(3)02640 (6507089).
  Hydroxymethylbilane <=> Uroporphyrinogen III. Hydroxymethylbilane <=> Uroporphyrinogen III + H2O (R03165, EC 4.2.1.75). Catalysed by uroporphyrinogen-III synthase: Uros2 (6501313), Uros1 (6501886).
  Isocitrate <=> 2-Oxoglutarate. Isocitrate + NAD+ <=> 2-Oxoglutarate + CO2 + NADH + H+ (R00709, EC 1.1.1.41). Catalysed by isocitrate dehydrogenase (NAD+): Idh3g (6499562), Idh3b (6499744), Idh3a (6503192).
  3-Phospho-D-glycerate <=> 3-Phosphonooxypyruvate. 3-Phospho-D-glycerate + NAD+ <=> 3-Phosphonooxypyruvate + NADH + H+ (R01513, EC 1.1.1.95). Catalysed by D-3-phosphoglycerate dehydrogenase / 2-oxoglutarate reductase: 6497943.
  D-Ribose 5-phosphate <=> 5-Phospho-alpha-D-ribose 1-diphosphate. ATP + D-Ribose 5-phosphate <=> AMP + 5-Phospho-alpha-D-ribose 1-diphosphate (R01049, EC 2.7.6.1). Catalysed by ribose-phosphate pyrophosphokinase: Prps (6507280).
  L-2-Aminoadipate 6-semialdehyde <=> L-2-Aminoadipate. L-2-Aminoadipate 6-semialdehyde + NAD+ + H2O <=> L-2-Aminoadipate + NADH + H+ (R03102, EC 1.2.1.31). Catalysed by aldehyde dehydrogenase family 7 member A1: Aldh7A1.
  L-2-Aminoadipate 6-semialdehyde <=> L-2-Aminoadipate. L-2-Aminoadipate 6-semialdehyde + NADP+ + H2O <=> L-2-Aminoadipate + NADPH + H+ (R03103, EC 1.2.1.31). Catalysed by aldehyde dehydrogenase family 7 member A1: Aldh7A1.
  L-Serine <=> 5,10-Methylenetetrahydromethanopterin. L-Serine + 5,6,7,8-Tetrahydromethanopterin <=> 5,10-Methylenetetrahydromethanopterin + Glycine + H2O (R09099, EC 2.1.2.1). Catalysed by glycine hydroxymethyltransferase: Shmt.
  2-Phospho-D-glycerate <=> 3-Phospho-D-glycerate (R01518, EC 5.4.2.11). Catalysed by 2,3-bisphosphoglycerate-dependent phosphoglycerate mutase: 6505934.
  alpha-D-Glucose 6-phosphate <=> beta-D-Fructose 6-phosphate (R02740, EC 5.3.1.9). Catalysed by glucose-6-phosphate isomerase: Pgi.
  Homogentisate <=> 4-Maleylacetoacetate. Homogentisate + Oxygen <=> 4-Maleylacetoacetate (R02519, EC 1.13.11.5). Catalysed by homogentisate 1,2-dioxygenase: hgo (6497583).
  4-Maleylacetoacetate <=> 4-Fumarylacetoacetate (R03181, EC 5.2.1.2). Catalysed by maleylacetoacetate isomerase: 6500545.
  3-Fumarylpyruvate <=> Fumarate + Pyruvate. 3-Fumarylpyruvate + H2O <=> Fumarate + Pyruvate (R01085, EC 3.7.1.5). Catalysed by acylpyruvate hydrolase: 6499295.
  S-(Hydroxymethyl)glutathione <=> S-Formylglutathione. S-(Hydroxymethyl)glutathione + NAD+ <=> S-Formylglutathione + NADH + H+ (R06983, EC 1.1.1.284). Catalysed by S-(hydroxymethyl)glutathione dehydrogenase / alcohol dehydrogenase: Fdh (6498972).
  S-Formylglutathione <=> Formate. S-Formylglutathione + H2O <=> Formate + Glutathione (R00527, EC 3.1.2.12). Catalysed by S-formylglutathione hydrolase: 6500121.
  Xanthine <=> Urate. Xanthine + NAD+ + H2O <=> Urate + NADH + H+ (R02103, EC 1.17.1.4). Catalysed by xanthine dehydrogenase/oxidase: 6499278, AOX3 (6499279), 6499281, 6499282, AOX1 (6499283), ry (6507958).
  Urate <=> 5-Hydroxyisourate. Urate + Oxygen + H2O <=> 5-Hydroxyisourate + Hydrogen peroxide (R02106, EC 1.7.3.3). Catalysed by urate oxidase: Uro (6498135).
  5-Hydroxyisourate <=> 5-Hydroxy-2-oxo-4-ureido-2,5-dihydro-1H-imidazole-5-carboxylate. 5-Hydroxyisourate + H2O <=> 5-Hydroxy-2-oxo-4-ureido-2,5-dihydro-1H-imidazole-5-carboxylate (R06601, EC 3.5.2.17). Catalysed by 5-hydroxyisourate hydrolase: 6502505.
  Ammonia <=> L-Glutamine. ATP + L-Glutamate + Ammonia <=> ADP + Orthophosphate + L-Glutamine (R00253, EC 6.3.1.2). Catalysed by glutamine synthetase: Gs1 (6497681), Gs2 (6505203).
  1,3,7-Trimethyluric acid <=> 3,6,8-Trimethylallantoin. 1,3,7-Trimethyluric acid + Oxygen + 2 H2O <=> 3,6,8-Trimethylallantoin + CO2 + Hydrogen peroxide (R07981, EC 1.7.3.3). Catalysed by urate oxidase: Uro.
  3'-Phosphoadenylyl sulfate <=> Adenylyl sulfate. 3'-Phosphoadenylyl sulfate + H2O <=> Adenylyl sulfate + Orthophosphate (R00508, EC 3.1.3.7). Catalysed by 3'(2'), 5'-bisphosphate nucleotidase: 6501438; Golgi-resident PAP phosphatase: 6503561.
  Sulfite <=> Sulfate. Sulfite + Oxygen + H2O <=> Sulfate + Hydrogen peroxide (R00533, EC 1.8.3.1). Catalysed by sulfite oxidase: shop (6502009).
  Hydrogen sulfide <=> S-Sulfanylglutathione. Hydrogen sulfide + Glutathione + Quinone <=> S-Sulfanylglutathione + Hydroquinone (R11929, EC 1.8.5.8). Catalysed by eukaryotic sulfide quinone oxidoreductase: Sqor (6493435).
  S-Sulfanylglutathione <=> Sulfite. S-Sulfanylglutathione + Oxygen + H2O <=> Glutathione + Sulfite (R08678, EC 1.13.11.18). Catalysed by sulfur dioxygenase: 26514905.
  Methanethiol <=> Hydrogen sulfide. Methanethiol + Oxygen + H2O <=> Hydrogen sulfide + Formaldehyde + Hydrogen peroxide (R01851, EC 1.8.3.4). Catalysed by methanethiol oxidase: 116654516, 116655263, 116655264, 6500191, 6500192, 6500193.
  D-Glucose 1-phosphate <=> UDP-glucose. UTP + D-Glucose 1-phosphate <=> Diphosphate + UDP-glucose (R00289, EC 2.7.7.9). Catalysed by UTP--glucose-1-phosphate uridylyltransferase: UGP (6506383).
  UDP-glucose <=> UDP-glucuronate. UDP-glucose + H2O + 2 NAD+ <=> UDP-glucuronate + 2 NADH + 2 H+ (R00286, EC 1.1.1.22). Catalysed by UDPglucose 6-dehydrogenase: sgl (6493749).
  O-Phospho-L-serine <=> L-Serine. O-Phospho-L-serine + H2O <=> L-Serine + Orthophosphate (R00582, EC 3.1.3.3). Catalysed by phosphoserine phosphatase: aay (6493563).
  Ethanol <=> Acetaldehyde. Ethanol + NADP+ <=> Acetaldehyde + NADPH + H+ (R00746, EC 1.1.1.2). Catalysed by alcohol dehydrogenase (NADP+): 6499665.
  Ethanol <=> Acetaldehyde. Ethanol + NAD+ <=> Acetaldehyde + NADH + H+ (R00754, EC 1.1.1.1). Catalysed by alcohol dehydrogenase: 6492907; S-(hydroxymethyl)glutathione dehydrogenase / alcohol dehydrogenase: Fdh.
  D-Fructose 1-phosphate <=> Glycerone phosphate. D-Fructose 1-phosphate <=> Glycerone phosphate + D-Glyceraldehyde (R02568, EC 4.1.2.13). Catalysed by fructose-bisphosphate aldolase, class I: Ald1, 6503425.
  alpha-D-Glucose <=> beta-D-Glucose (R01602, EC 5.1.3.3). Catalysed by aldose 1-epimerase: 6493794, 6507783, 6507785.
  beta-D-Glucose <=> beta-D-Glucose 6-phosphate. ATP + beta-D-Glucose <=> ADP + beta-D-Glucose 6-phosphate (R01600, EC 2.7.1.1). Catalysed by hexokinase: 6495471, Hex-t2 (6503420), Hex-t1 (6503428), Hex-A (6504984).
  beta-D-Glucose <=> beta-D-Glucose 6-phosphate. beta-D-Glucose + ADP <=> beta-D-Glucose 6-phosphate + AMP (R09086, EC 2.7.1.147). Catalysed by ADP-dependent glucokinase: 6507219.
  alpha-D-Glucose <=> alpha-D-Glucose 6-phosphate. ATP + alpha-D-Glucose <=> ADP + alpha-D-Glucose 6-phosphate (R01786, EC 2.7.1.1). Catalysed by hexokinase: 6495471, Hex-t2, Hex-t1, Hex-A.
  alpha-D-Glucose <=> alpha-D-Glucose 6-phosphate. alpha-D-Glucose + ADP <=> alpha-D-Glucose 6-phosphate + AMP (R09085, EC 2.7.1.147). Catalysed by ADP-dependent glucokinase: 6507219.
  D-Glucose 1-phosphate <=> alpha-D-Glucose 6-phosphate (R00959, EC 5.4.2.2). Catalysed by phosphoglucomutase: Pgm1 (6493193), Pgm2a (6495556).
  Butanoyl-CoA <=> Crotonoyl-CoA. Butanoyl-CoA + FAD <=> FADH2 + Crotonoyl-CoA (R01175, EC 1.3.8.1). Catalysed by butyryl-CoA dehydrogenase: Arc42 (6500407), 6500522.
  Benzoyl phosphate <=> Benzoate. Benzoyl phosphate + H2O <=> Benzoate + Orthophosphate (R01421, EC 3.6.1.7). Catalysed by acylphosphatase: 6494880, 6498323, 6501879.
  Pyridoxamine <=> Pyridoxal. Pyridoxamine + H2O + Oxygen <=> Pyridoxal + Ammonia + Hydrogen peroxide (R01710, EC 1.4.3.5). Catalysed by pyridoxamine 5'-phosphate oxidase: 6499656.
  Pyridoxine <=> Pyridoxal. Pyridoxine + Oxygen <=> Pyridoxal + Hydrogen peroxide (R01711, EC 1.4.3.5). Catalysed by pyridoxamine 5'-phosphate oxidase: 6499656.
  L-Threonine <=> Glycine. L-Threonine <=> Glycine + Acetaldehyde (R00751, EC 4.1.2.48). Catalysed by threonine aldolase: 6501522.
  (S)-Lactate <=> Pyruvate. (S)-Lactate + NAD+ <=> Pyruvate + NADH + H+ (R00703, EC 1.1.1.27). Catalysed by L-lactate dehydrogenase: 6493769.
  6-Hydroxyhexanoic acid <=> Adipate semialdehyde. 6-Hydroxyhexanoic acid + NADP+ <=> Adipate semialdehyde + NADPH + H+ (R05231, EC 1.1.1.2). Catalysed by alcohol dehydrogenase (NADP+): 6499665.
  3-Hydroxy-3-(4-methylpent-3-en-1-yl)glutaryl-CoA <=> 7-Methyl-3-oxo-6-octenoyl-CoA. 3-Hydroxy-3-(4-methylpent-3-en-1-yl)glutaryl-CoA <=> 7-Methyl-3-oxo-6-octenoyl-CoA + Acetate (R08090, EC 4.1.3.4). Catalysed by hydroxymethylglutaryl-CoA lyase: 6498246.
  O-Phospho-L-serine <=> 3-Phosphonooxypyruvate. O-Phospho-L-serine + 2-Oxoglutarate <=> 3-Phosphonooxypyruvate + L-Glutamate (R04173, EC 2.6.1.52). Catalysed by phosphoserine aminotransferase: 6499401.
  Chloroacetaldehyde <=> Chloroacetic acid. Chloroacetaldehyde + NAD+ + H2O <=> Chloroacetic acid + NADH + H+ (R05286, EC 1.2.1.3). Catalysed by aldehyde dehydrogenase (NAD+): Aldh, 6505615.
  trans-3-Chloro-2-propene-1-ol <=> trans-3-Chloroallyl aldehyde. trans-3-Chloro-2-propene-1-ol + NAD+ <=> trans-3-Chloroallyl aldehyde + NADH + H+ (R05233, EC 1.1.1.1). Catalysed by alcohol dehydrogenase: 6492907; S-(hydroxymethyl)glutathione dehydrogenase / alcohol dehydrogenase: Fdh.
  trans-3-Chloroallyl aldehyde <=> trans-3-Chloroacrylic acid. trans-3-Chloroallyl aldehyde + H2O <=> trans-3-Chloroacrylic acid + 2 H+ (R05237, EC 1.2.1.3). Catalysed by aldehyde dehydrogenase (NAD+): Aldh, 6505615.
  cis-3-Chloro-2-propene-1-ol <=> cis-3-Chloroallyl aldehyde. cis-3-Chloro-2-propene-1-ol + NAD+ <=> cis-3-Chloroallyl aldehyde + NADH + H+ (R05234, EC 1.1.1.1). Catalysed by alcohol dehydrogenase: 6492907; S-(hydroxymethyl)glutathione dehydrogenase / alcohol dehydrogenase: Fdh.
  cis-3-Chloroallyl aldehyde <=> cis-3-Chloroacrylic acid. cis-3-Chloroallyl aldehyde + H2O <=> cis-3-Chloroacrylic acid + 2 H+ (R05238, EC 1.2.1.3). Catalysed by aldehyde dehydrogenase (NAD+): Aldh, 6505615.
  1-Hydroxymethylnaphthalene <=> 1-Naphthaldehyde. 1-Hydroxymethylnaphthalene + NAD+ <=> 1-Naphthaldehyde + NADH + H+ (R06917, EC 1.1.1.1). Catalysed by alcohol dehydrogenase: 6492907; S-(hydroxymethyl)glutathione dehydrogenase / alcohol dehydrogenase: Fdh.
  (2-Naphthyl)methanol <=> 2-Naphthaldehyde. (2-Naphthyl)methanol + NAD+ <=> 2-Naphthaldehyde + NADH + H+ (R06927, EC 1.1.1.1). Catalysed by alcohol dehydrogenase: 6492907; S-(hydroxymethyl)glutathione dehydrogenase / alcohol dehydrogenase: Fdh.

Other genes on the map:
  Amacr (6497372): alpha-methylacyl-CoA racemase [K01796; EC 5.1.99.4]

The pathway described above: Microbial metabolism in diverse environments - Drosophila ananassae
KEGG pathway dan01120
Class: Pathway map

Modules complete in this genome:
  Pentose phosphate pathway, non-oxidative phase, fructose-6P => ribose-5P (M00007)
